AGORA2 Lactobacillus crispatus CTV 05: Glycine, serine, alanine, and threonine metabolism
Organism: Lactobacillus crispatus CTV 05
10 reactions and 15 genes.
Reactions are grouped by the subsystem they have in other AGORA2 strains.

reaction | equation | compartment | EC | gene rule | PMID
aspartate kinase, irreversible | L-aspartate + ATP => 4-Phospho-L-aspartate + ADP | cytoplasm | - | LBKG_RS07915 or LBKG_RS08200 | -
aspartate-semialdehyde dehydrogenase | L-Aspartate 4-semialdehyde + NADP+ + phosphate <=> 4-Phospho-L-aspartate + H+ + NADPH | cytoplasm | 1.2.1.11 | LBKG_RS08235 or WP_005728103.1 or LBKG_RS08235 or WP_005728103.1 | -
choline dehydrogenase | Choline + NAD+ => betaine aldehyde + H+ + NADH | cytoplasm | 1.1.1.-, 1.1.1.1 | LBKG_RS10980 or LBKG_RS10985 | -
Glycine Hydroxymethyltransferase, Reversible | L-serine + 5,6,7,8-Tetrahydrofolate <=> Glycine + H2O + 5,10-Methylenetetrahydrofolate | cytoplasm | 2.1.2.1 | LBKG_RS08970 or WP_005721085.1 | -
glycerate dehydrogenase | H+ + 3-hydroxypyruvate + NADH <=> D-glycerate + NAD+ | cytoplasm | 1.1.1.29 | LBKG_RS02995 or LBKG_RS02995 or LBKG_RS02995 | -
Glycerate dehydrogenase (NADP) | H+ + 3-hydroxypyruvate + NADPH <=> D-glycerate + NADP+ | cytoplasm | 1.1.1.79, 1.1.1.81 | LBKG_RS02995 or LBKG_RS02995 | -
homoserine dehydrogenase (NADH) | L-homoserine + NAD+ <=> L-Aspartate 4-semialdehyde + H+ + NADH | cytoplasm | 1.1.1.3 | LBKG_RS07905 or WP_005728078.1 or LBKG_RS07905 or WP_005728078.1 | -
homoserine dehydrogenase (NADPH) | L-homoserine + NADP+ <=> L-Aspartate 4-semialdehyde + H+ + NADPH | cytoplasm | 1.1.1.3 | WP_005728078.1 or LBKG_RS07905 or LBKG_RS07905 or WP_005728078.1 | -
homoserine kinase | ATP + L-homoserine => ADP + H+ + O-phosphonato-L-homoserine(2-) | cytoplasm | 2.7.1.39 | LBKG_RS07900 or WP_005719209.1 | -
Threonine Synthase | H2O + O-phosphonato-L-homoserine(2-) => phosphate + L-threonine | cytoplasm | 4.2.3.1 | WP_005719213.1 or LBKG_RS07910 | -